Nucleotide Metabolism in an organism or community that the file does not name
Subsystem of GEM_coregenes_L_reuteri_in_MRS (Wannesvb/2025_GEMS_syncom_vagina), a genome-scale metabolic model of an organism or community that the file does not name. It holds 32 reactions and 14 genes.
The model file names no subsystems; reactions are grouped by the subsystem or pathway that their identifiers have in BiGG, VMH, KEGG or MetaCyc, so a group may be only a fragment of its pathway.

- AMP + Inorganic triphosphate <=> ADP + Diphosphate in the cytosol. Adenylate kinase (Inorganic triphosphate) (EC 2.7.4.3), encoded by GCF_020785275_1_ASM2078527v1_protein_faa_WP_003674878_1.
- AMP + Inorganic triphosphate <=> ADP + Diphosphate in the cytosol. Adenylate kinase (Inorganic triphosphate), encoded by GCF_020785275_1_ASM2078527v1_protein_faa_WP_003674878_1.
- 5-amino-1-(5-phospho-D-ribosyl)imidazole + ATP + Bicarbonate => 5-amino-1-(5-phospho-D-ribosyl)imidazole-4-carboxylate + ADP + H+ + Phosphate in the cytosol. NCAIR synthetase and NCAIR mutase, encoded by GCF_000179455_1_ASM17945v1_protein_faa_WP_019253120_1.
- ATP + CO2 + Ammonium => ADP + Carbamoyl phosphate + 2 H+ in the cytosol. Carbamate kinase, encoded by GCF_020784605_1_ASM2078460v1_protein_faa_WP_229280504_1.
- L-Aspartate + Carbamoyl phosphate => N-Carbamoyl-L-aspartate + H+ + Phosphate in the cytosol. Aspartate carbamoyltransferase, encoded by GCF_006874665_1_ASM687466v1_protein_faa_WP_003675915_1.
- Cytidine + DTTP <=> CMP + DTDP + H+ in the cytosol. DTTP cytidine 5'-phosphotransferase, encoded by GCF_000410995_1_ASM41099v1_protein_faa_WP_003668449_1.
- DTTP + NAD+ <=> DTDP + NADP+ + H+ in the cytosol. NAD kinase dTTP, encoded by GCF_020785225_1_ASM2078522v1_protein_faa_WP_004562434_1.
- CMP + H2O + H+ => Ammonium + UMP in the cytosol. CMP deaminase (EC 3.5.4.12), encoded by GCF_003061685_1_ASM306168v1_protein_faa_WP_003666825_1.
- ATP + Ammonium + UTP => ADP + CTP + 2 H+ + Phosphate in the cytosol. CTP synthase  NH3 (EC 6.3.4.2), encoded by GCF_004794115_1_ASM479411v1_protein_faa_WP_113896832_1.
- ATP + Cytidine => ADP + CMP + H+ in the cytosol. Cytidine kinase (ATP), encoded by GCF_000410995_1_ASM41099v1_protein_faa_WP_003668449_1.
- Cytidine + GTP => CMP + GDP + H+ in the cytosol. Cytidine kinase (GTP), encoded by GCF_000410995_1_ASM41099v1_protein_faa_WP_003668449_1.
- Cytidine + DGTP <=> CMP + DGDP + H+ in the cytosol. Cytidylate kinase (dCMP,dGTP), encoded by GCF_000410995_1_ASM41099v1_protein_faa_WP_003668449_1.
- Cytidine + DATP => CMP + DADP + H+ in the cytosol. DATP cytidine 5'-phosphotransferase, encoded by GCF_000410995_1_ASM41099v1_protein_faa_WP_003668449_1.
- DATP + Uridine => DADP + UMP + H+ in the cytosol. DATP uridine 5'-phosphotransferase, encoded by GCF_000410995_1_ASM41099v1_protein_faa_WP_003668449_1.
- Cytidine + DCTP => CMP + DCDP + H+ in the cytosol. DCTP cytidine 5'-phosphotransferase, encoded by GCF_000410995_1_ASM41099v1_protein_faa_WP_003668449_1.
- DGTP + Uridine => DGDP + UMP + H+ in the cytosol. DGTP uridine 5'-phosphotransferase, encoded by GCF_000410995_1_ASM41099v1_protein_faa_WP_003668449_1.
- (S)-Dihydroorotate + NAD+ => H+ + NADH + Orotate in the cytosol. Dihydoorotic acid dehydrogenase NAD, encoded by GCF_028462635_1_ASM2846263v1_protein_faa_WP_003669699_1.
- ATP + Deoxyribose => 2-Deoxy-D-ribose 5-phosphate + ADP + H+ in the cytosol. Deoxyribokinase, encoded by GCF_020784995_1_ASM2078499v1_protein_faa_WP_003676232_1.
- DTTP + Uridine => DTDP + UMP + H+ in the cytosol. DTTP uridine 5'-phosphotransferase, encoded by GCF_000410995_1_ASM41099v1_protein_faa_WP_003668449_1.
- Cytidine + DUTP => CMP + DUDP + H+ in the cytosol. DUTP cytidine 5'-phosphotransferase, encoded by GCF_000410995_1_ASM41099v1_protein_faa_WP_003668449_1.
- Deoxyuridine + Phosphate <=> 2-Deoxy-D-ribose 1-phosphate + Uracil in the cytosol. Deoxyuridine phosphorylase, encoded by GCF_000160715_1_ASM16071v1_protein_faa_WP_003669681_1.
- DUTP + Uridine => DUDP + UMP + H+ in the cytosol. DUTP uridine 5'-phosphotransferase, encoded by GCF_000410995_1_ASM41099v1_protein_faa_WP_003668449_1.
- ATP + L-Glutamate + TRNA (Glu) => AMP + L-Glutamyl-tRNA(Glu) + Diphosphate in the cytosol. Glutamyl-tRNA synthetase, encoded by GCF_007633215_1_ASM763321v1_protein_faa_WP_035156909_1.
- 5-Methylcytosine + H2O + H+ => Ammonium + Thymine in the cytosol. 5-Methylcytosine aminohydrolase (EC 3.5.4.1), encoded by GCF_002027295_1_ASM202729v1_protein_faa_WP_003667373_1 or GCF_020784845_1_ASM2078484v1_protein_faa_WP_003674654_1.
- Cytidine + Phosphate <=> Cytosine + Alpha-D-Ribose 1-phosphate in the cytosol. Pyrimidine-nucleoside phosphorylase (cytosine), encoded by GCF_000160715_1_ASM16071v1_protein_faa_WP_003669681_1.
- Phosphate + Uridine => Alpha-D-Ribose 1-phosphate + Uracil in the cytosol. Pyrimidine-nucleoside phosphorylase (uracil), encoded by GCF_000160715_1_ASM16071v1_protein_faa_WP_003669681_1.
- Cytidine + UTP => CMP + UDP + H+ in the cytosol. UTP cytidine 5'-phosphotransferase, encoded by GCF_000410995_1_ASM41099v1_protein_faa_WP_003668449_1.
- DCTP + Uridine => DCDP + UMP + H+ in the cytosol. DCTP uridine 5'-phosphotransferase, encoded by GCF_000410995_1_ASM41099v1_protein_faa_WP_003668449_1.
- Uridine + UTP => UDP + UMP + H+ in the cytosol. UTP uridine 5'-phosphotransferase, encoded by GCF_000410995_1_ASM41099v1_protein_faa_WP_003668449_1.
- ATP + Uridine => ADP + UMP + H+ in the cytosol. Uridine kinase (ATP:Uridine), encoded by GCF_000410995_1_ASM41099v1_protein_faa_WP_003668449_1.
- GTP + Uridine => GDP + UMP + H+ in the cytosol. Uridine kinase (GTP:Uridine), encoded by GCF_000410995_1_ASM41099v1_protein_faa_WP_003668449_1.
- ITP + Uridine => IDP + UMP + H+ in the cytosol. Uridine kinase (ITP:Uridine), encoded by GCF_000410995_1_ASM41099v1_protein_faa_WP_003668449_1.

Genes: GCF_020785275_1_ASM2078527v1_protein_faa_WP_003674878_1, GCF_000179455_1_ASM17945v1_protein_faa_WP_019253120_1, GCF_006874665_1_ASM687466v1_protein_faa_WP_003675915_1, GCF_020784605_1_ASM2078460v1_protein_faa_WP_229280504_1, GCF_000410995_1_ASM41099v1_protein_faa_WP_003668449_1, GCF_003061685_1_ASM306168v1_protein_faa_WP_003666825_1, GCF_004794115_1_ASM479411v1_protein_faa_WP_113896832_1, GCF_028462635_1_ASM2846263v1_protein_faa_WP_003669699_1, GCF_020784995_1_ASM2078499v1_protein_faa_WP_003676232_1, GCF_000160715_1_ASM16071v1_protein_faa_WP_003669681_1, GCF_007633215_1_ASM763321v1_protein_faa_WP_035156909_1, GCF_002027295_1_ASM202729v1_protein_faa_WP_003667373_1, GCF_020784845_1_ASM2078484v1_protein_faa_WP_003674654_1, GCF_020785225_1_ASM2078522v1_protein_faa_WP_004562434_1